Organism: Mus musculus
Category: Metabolic

Description:
A triglyceride (TG, triacylglycerol, TAG, or triacylglyceride) is an ester derived from glycerol and three fatty acids. Triglycerides are the main constituents of body fat in humans and other animals, as well as vegetable fat. They are also present in the blood to enable the bidirectional transference of adipose fat and blood glucose from the liver, and are a major component of human skin oils (Wikipedia). De novo biosynthesis of triglycerides is also known as the phosphatidic acid pathway, and it is mainly associated with the liver and adipose tissue. All membrane-localized enzymes are coloured dark green in the image. First, dihydroxyacetone phosphate (or glycerone phosphate) from glycolysis is used by the cytosolic enzyme glycerol-3-phosphate dehydrogenase [NAD(+)] to synthesize sn-glycerol 3-phosphate. Second, the mitochondrial outer membrane enzyme glycerol-3-phosphate acyltransferase esterifies an acyl-group to the sn-1 position of sn-glycerol 3-phosphate to form 1-acyl-sn-glycerol 3-phosphate (lysophosphatidic acid or LPA). The next three steps are localized to the endoplasmic reticulum membrane. The enzyme 1-acyl-sn-glycerol-3-phosphate acyltransferase converts LPA into phosphatidic acid (1,2-diacyl-sn-glycerol 3-phosphate) by esterifying an acyl-group to the sn-2 position of the glycerol backbone. Next, magnesium-dependent phosphatidate phosphatase catalyzes the conversion of phosphatidic acid into diacylglycerol. Last, the enzyme diacylglycerol O-acyltransferase synthesizes triacylglycerol from diacylglycerol and a fatty acyl-CoA.

Proteins:
Diacylglycerol O-acyltransferase 1 (Dgat1, Q9Z2A7); Glycerol-3-phosphate acyltransferase 1, mitochondrial (Gpam, Q61586); Phosphatidate phosphatase LPIN1 (Lpin1, Q91ZP3); 1-acyl-sn-glycerol-3-phosphate acyltransferase beta (Agpat2, Q8K3K7); Glycerol-3-phosphate dehydrogenase [NAD(+)], cytoplasmic (Gpd1, P13707)

Metabolites:
Coenzyme A; DG(15:0/18:0/0:0); Dihydroxyacetone phosphate; Glycerol 3-phosphate; Hydrogen Ion; LPA(15:0/0:0); Linoleoyl-CoA; NAD; NADH; PA(15:0/18:0); Pentadecanoyl-CoA; Phosphate; Stearoyl-CoA; TG(15:0/18:0/18:2(9Z,12Z))[iso6]; Water

Steps:
1. NADH + Dihydroxyacetone phosphate + Hydrogen Ion => NAD + Glycerol 3-phosphate; catalyst: Glycerol-3-phosphate dehydrogenase [NAD(+)], cytoplasmic (Gpd1)
2. Pentadecanoyl-CoA + Glycerol 3-phosphate => Coenzyme A + LPA(15:0/0:0); catalyst: Glycerol-3-phosphate acyltransferase 1, mitochondrial (Gpam)
3. Transport: LPA(15:0/0:0) [Mitochondrial Outer Membrane] => LPA(15:0/0:0) [Endoplasmic Reticulum Membrane]
4. Stearoyl-CoA + LPA(15:0/0:0) => Coenzyme A + PA(15:0/18:0); catalyst: 1-acyl-sn-glycerol-3-phosphate acyltransferase beta (Agpat2)
5. PA(15:0/18:0) + Water => DG(15:0/18:0/0:0) + Phosphate; catalyst: Phosphatidate phosphatase LPIN1 (Lpin1)
6. Linoleoyl-CoA + DG(15:0/18:0/0:0) => Coenzyme A + TG(15:0/18:0/18:2(9Z,12Z))[iso6]; catalyst: Diacylglycerol O-acyltransferase 1 (Dgat1)

Linked pathways:
Glycolysis via Dihydroxyacetone phosphate

Pathway: De Novo Triacylglycerol Biosynthesis TG(15:0/18:0/18:2(9Z,12Z)) (SMP0064825, PW065835)